# Metabolic pathways - Protobothrops mucrosquamatus (Taiwan habu) (part 11 of 14)
KEGG pathway pmur01100
Organism: Protobothrops mucrosquamatus (Taiwan habu) (Eukaryotes > Animals > Reptiles > Squamata)
Projected from a reference pathway through KEGG orthologs, so not all of it need apply to this organism.

[Further reactions]
  Sphingosine <=> Psychosine. UDP-alpha-D-galactose + Sphingosine <=> UDP + Psychosine (R01928, EC 2.4.1.47). Catalysed by ceramide galactosyltransferase: UGT8.
  Sphingosine <=> Sphingosine 1-phosphate. Sphingosine 1-phosphate + H2O <=> Sphingosine + Orthophosphate (R06521, EC 3.1.3.4). Catalysed by phospholipid phosphatase: PLPP3, 107287995, PLPP1, PLPP2; sphingosine-1-phosphate phosphatase 1: 107285160; sphingosine-1-phosphate phosphotase 2: SGPP2.
  Sphingosine <=> Psychosine. Psychosine + H2O <=> D-Galactose + Sphingosine (R13179, EC 3.2.1.46). Catalysed by galactosylceramidase: GALC (107291164).
  N-Acylsphingosine <=> Glucosylceramide. Glucosylceramide + H2O <=> D-Glucose + N-Acylsphingosine (R01498, EC 3.2.1.45). Catalysed by glucosylceramidase: 107299550, 107299551, 107299552, 107299553, 107299554; non-lysosomal glucosylceramidase: GBA2 (107287341).
  N-Acylsphingosine <=> Sphingomyelin. Sphingomyelin + H2O <=> N-Acylsphingosine + Choline phosphate (R02541, EC 3.1.4.12). Catalysed by sphingomyelin phosphodiesterase: SMPD1 (107288653); sphingomyelin phosphodiesterase 2: SMPD2 (107289039); sphingomyelin phosphodiesterase 3: SMPD5 (107294683), SMPD3 (107295254); sphingomyelin phosphodiesterase 4: SMPD4 (107289809).
  N-Acylsphingosine <=> Galactosylceramide. Galactosylceramide + H2O <=> D-Galactose + N-Acylsphingosine (R03617, EC 3.2.1.46). Catalysed by galactosylceramidase: GALC.
  Galactosylceramide <=> GM4. Galactosylceramide + N-Acetylneuraminate <=> GM4 + H2O (R04018, EC 3.2.1.18). Catalysed by sialidase-1: NEU1 (107298256); sialidase-2/3/4: 107287016, 107287017, NEU4 (107294963).
  Galactosylceramide <=> Sulfatide. Sulfatide + H2O <=> Galactosylceramide + Sulfate (R04856, EC 3.1.6.8). Catalysed by arylsulfatase A: ARSA (107298546).
  N-Acylsphingosine <=> Ceramide 1-phosphate. Ceramide 1-phosphate + H2O <=> N-Acylsphingosine + Orthophosphate (R06522, EC 3.1.3.4). Catalysed by phospholipid phosphatase: PLPP3, 107287995, PLPP1, PLPP2; sphingosine-1-phosphate phosphatase 1: 107285160; sphingosine-1-phosphate phosphotase 2: SGPP2.
  N-Acylsphingosine <=> Sphingomyelin. N-Acylsphingosine + Phosphatidylcholine <=> Sphingomyelin + 1,2-Diacyl-sn-glycerol (R08969, EC 2.7.8.27). Catalysed by sphingomyelin synthase / ceramide phosphoethanolamine synthase / phosphatidylethanolamine phospholipase C: SGMS2 (107282562), SGMS1 (107285108).
  S-(Hydroxymethyl)glutathione <=> S-Formylglutathione. S-(Hydroxymethyl)glutathione + NAD+ <=> S-Formylglutathione + NADH + H+ (R06983, EC 1.1.1.284). Catalysed by S-(hydroxymethyl)glutathione dehydrogenase / alcohol dehydrogenase: 107288759.
  S-Formylglutathione <=> Formate. S-Formylglutathione + H2O <=> Formate + Glutathione (R00527, EC 3.1.2.12). Catalysed by S-formylglutathione hydrolase: ESD (107289859).
  (GlcNAc)2 (Man)5 (Asn)1 <=> (GlcNAc)3 (Man)5 (Asn)1. UDP-N-acetyl-D-glucosamine + G00012 <=> UDP + G00013 (R05983, EC 2.4.1.101). Catalysed by alpha-1,3-mannosyl-glycoprotein beta-1,2-N-acetylglucosaminyltransferase: MGAT1 (107289640).
  (GalNAc)2 (GlcA)1 (S)2 <=> DWA-2. G12336 + H2O <=> DWA-2 + N-Acetylgalactosamine 4-sulfate (R07825, EC 3.2.1.35). Catalysed by hyaluronoglucosaminidase: HYAL2, HYAL1, HYAL3, 107293071, 107293142, 107296493.
  Molybdoenzyme molybdenum cofactor <=> Thio-molybdenum cofactor. Molybdoenzyme molybdenum cofactor + L-Cysteine + Reduced acceptor + H+ <=> Thio-molybdenum cofactor + L-Alanine + H2O + Acceptor (R11583, EC 2.8.1.9). Catalysed by molybdenum cofactor sulfurtransferase: MOCOS (107289459).
  Dopamine <=> 3,4-Dihydroxyphenylacetaldehyde. Dopamine + H2O + Oxygen <=> 3,4-Dihydroxyphenylacetaldehyde + Ammonia + Hydrogen peroxide (R04300, EC 1.4.3.21, 1.4.3.4). Catalysed by monoamine oxidase: MAOB, 107297273; primary-amine oxidase: 107285918, 107285919, 107288045, 107288048, 107288056.
  Dopamine <=> 3-Methoxytyramine. S-Adenosyl-L-methionine + Dopamine <=> S-Adenosyl-L-homocysteine + 3-Methoxytyramine (R04301, EC 2.1.1.6). Catalysed by catechol O-methyltransferase: COMT (107294358), 107297401.
  3-Methoxytyramine <=> 3-Methoxy-4-hydroxyphenylacetaldehyde. 3-Methoxytyramine + H2O + Oxygen <=> 3-Methoxy-4-hydroxyphenylacetaldehyde + Hydrogen peroxide + Ammonia (R04890, EC 1.4.3.4). Catalysed by monoamine oxidase: MAOB, 107297273.
  3-Methoxy-4-hydroxyphenylacetaldehyde <=> Homovanillate. 3-Methoxy-4-hydroxyphenylacetaldehyde + NAD+ + H2O <=> Homovanillate + NADH + H+ (R04888, EC 1.2.1.5). Catalysed by aldehyde dehydrogenase (NAD(P)+): 107293630, 107296165, 107296166, 107296167.
  Homovanillate <=> 3,4-Dihydroxyphenylacetate. S-Adenosyl-L-methionine + 3,4-Dihydroxyphenylacetate <=> S-Adenosyl-L-homocysteine + Homovanillate (R03304, EC 2.1.1.6). Catalysed by catechol O-methyltransferase: COMT, 107297401.
  3-Methoxy-4-hydroxyphenylacetaldehyde <=> Homovanillate. 3-Methoxy-4-hydroxyphenylacetaldehyde + NADP+ + H2O <=> Homovanillate + NADPH + H+ (R04889, EC 1.2.1.5). Catalysed by aldehyde dehydrogenase (NAD(P)+): 107293630, 107296165, 107296166, 107296167.
  gamma-L-Glutamyl-L-cysteine <=> 5-Oxoproline + L-Cysteine (R02743, EC 4.3.2.9). Catalysed by gamma-glutamylcyclotransferase: GGCT (107294022).
  5-Oxoproline <=> L-Glutamate. ATP + 5-Oxoproline + 2 H2O <=> ADP + Orthophosphate + L-Glutamate (R00251, EC 3.5.2.9). Catalysed by 5-oxoprolinase (ATP-hydrolysing): OPLAH (107294695).
  Propanoate <=> Propanoyl-CoA. ATP + Propanoate + CoA <=> AMP + Diphosphate + Propanoyl-CoA (R00925, EC 6.2.1.1, 6.2.1.17). Catalysed by acetyl-CoA synthetase: ACSS1, ACSS2, 107290494; propionyl-CoA synthetase: ACSS3 (107284038).
  D-Tagatose 6-phosphate <=> D-Tagatose 1,6-bisphosphate. D-Tagatose 6-phosphate + ATP <=> D-Tagatose 1,6-bisphosphate + ADP (R03236, EC 2.7.1.11). Catalysed by 6-phosphofructokinase 1: PFKP, PFKL, PFKM.
  D-Tagatose 6-phosphate <=> D-Tagatose 1,6-bisphosphate. CTP + D-Tagatose 6-phosphate <=> CDP + D-Tagatose 1,6-bisphosphate (R03237, EC 2.7.1.11). Catalysed by 6-phosphofructokinase 1: PFKP, PFKL, PFKM.
  D-Tagatose 6-phosphate <=> D-Tagatose 1,6-bisphosphate. UTP + D-Tagatose 6-phosphate <=> UDP + D-Tagatose 1,6-bisphosphate (R03238, EC 2.7.1.11). Catalysed by 6-phosphofructokinase 1: PFKP, PFKL, PFKM.
  D-Tagatose 6-phosphate <=> D-Tagatose 1,6-bisphosphate. ITP + D-Tagatose 6-phosphate <=> IDP + D-Tagatose 1,6-bisphosphate (R03239, EC 2.7.1.11). Catalysed by 6-phosphofructokinase 1: PFKP, PFKL, PFKM.
  D-myo-Inositol 1,4,5-trisphosphate <=> 1D-myo-Inositol 1,4-bisphosphate. D-myo-Inositol 1,4,5-trisphosphate + H2O <=> 1D-myo-Inositol 1,4-bisphosphate + Orthophosphate (R03394, EC 3.1.3.56). Catalysed by inositol polyphosphate 5-phosphatase INPP5J/K: INPP5J, INPP5K.
  1D-myo-Inositol 1,4-bisphosphate <=> myo-Inositol 4-phosphate. 1D-myo-Inositol 1,4-bisphosphate + H2O <=> myo-Inositol 4-phosphate + Orthophosphate (R03393, EC 3.1.3.57). Catalysed by inositol polyphosphate 1-phosphatase: INPP1, 107300809.
  myo-Inositol 4-phosphate <=> myo-Inositol. myo-Inositol 4-phosphate + H2O <=> myo-Inositol + Orthophosphate (R01186, EC 3.1.3.25). Catalysed by myo-inositol-1(or 4)-monophosphatase: IMPA2, 107301493, IMPA1.
  D-myo-Inositol 1,4,5-trisphosphate <=> 1D-myo-Inositol 1,3,4,5-tetrakisphosphate. 1D-myo-Inositol 1,3,4,5-tetrakisphosphate + H2O <=> D-myo-Inositol 1,4,5-trisphosphate + Orthophosphate (R03434, EC 3.1.3.62). Catalysed by multiple inositol-polyphosphate phosphatase / 2,3-bisphosphoglycerate 3-phosphatase: MINPP1.
  1D-myo-Inositol 1,3,4,5-tetrakisphosphate <=> 1D-myo-Inositol 1,3,4-trisphosphate. ATP + 1D-myo-Inositol 1,3,4-trisphosphate <=> ADP + 1D-myo-Inositol 1,3,4,5-tetrakisphosphate (R03428, EC 2.7.1.159). Catalysed by inositol-1,3,4-trisphosphate 5/6-kinase / inositol-tetrakisphosphate 1-kinase: ITPK1.
  D-myo-Inositol 1,4,5-trisphosphate <=> 1D-myo-Inositol 1,4,5,6-tetrakisphosphate. ATP + D-myo-Inositol 1,4,5-trisphosphate <=> ADP + 1D-myo-Inositol 1,4,5,6-tetrakisphosphate (R05800, EC 2.7.1.151). Catalysed by inositol-polyphosphate multikinase: IPMK.
  1D-myo-Inositol 1,4,5,6-tetrakisphosphate <=> 1D-myo-Inositol 1,3,4,5,6-pentakisphosphate. ATP + 1D-myo-Inositol 1,4,5,6-tetrakisphosphate <=> ADP + 1D-myo-Inositol 1,3,4,5,6-pentakisphosphate (R05801, EC 2.7.1.151). Catalysed by inositol-polyphosphate multikinase: IPMK.
  Putrescine <=> 4-Aminobutyraldehyde. Putrescine + Oxygen + H2O <=> 4-Aminobutyraldehyde + Ammonia + Hydrogen peroxide (R01151, EC 1.4.3.22). Catalysed by diamine oxidase: AOC1.
  4-Aminobutyraldehyde <=> 4-Aminobutanoate. 4-Aminobutyraldehyde + NADP+ + H2O <=> 4-Aminobutanoate + NADPH + H+ (R01986, EC 1.2.1.3). Catalysed by aldehyde dehydrogenase (NAD+): ALDH16A1, ALDH2, 107295857, 107298519; aldehyde dehydrogenase family 9 member A1: ALDH9A1; aldehyde dehydrogenase family 7 member A1: ALDH7A1.
  4-Aminobutyraldehyde <=> 4-Aminobutanoate. 4-Aminobutyraldehyde + NAD+ + H2O <=> 4-Aminobutanoate + NADH + H+ (R02549, EC 1.2.1.3). Catalysed by aldehyde dehydrogenase (NAD+): ALDH16A1, ALDH2, 107295857, 107298519; aldehyde dehydrogenase family 9 member A1: ALDH9A1; aldehyde dehydrogenase family 7 member A1: ALDH7A1.
  N-Methylputrescine <=> 1-Methylpyrrolinium. N-Methylputrescine + Oxygen + H+ <=> 1-Methylpyrrolinium + Hydrogen peroxide + Ammonia (R04027, EC 1.4.3.21). Catalysed by primary-amine oxidase: 107285918, 107285919, 107288045, 107288048, 107288056.
  Putrescine <=> N-Acetylputrescine. Acetyl-CoA + Putrescine <=> CoA + N-Acetylputrescine (R01154, EC 2.3.1.57). Catalysed by diamine N-acetyltransferase: 107299836.
  Spermidine <=> Spermine. S-Adenosylmethioninamine + Spermidine <=> 5'-Methylthioadenosine + Spermine (R02869, EC 2.5.1.22). Catalysed by spermine synthase: SMS (107286125).
  5-Hydroxy-L-tryptophan <=> 5-Hydroxy-N-formylkynurenine. 5-Hydroxy-L-tryptophan + Oxygen <=> 5-Hydroxy-N-formylkynurenine (R02702, EC 1.13.11.52). Catalysed by indoleamine 2,3-dioxygenase: IDO2.
  L-Noradrenaline <=> 3,4-Dihydroxymandelaldehyde. L-Noradrenaline + H2O + Oxygen <=> 3,4-Dihydroxymandelaldehyde + Ammonia + Hydrogen peroxide (R02532, EC 1.4.3.4). Catalysed by monoamine oxidase: MAOB, 107297273.
  3,4-Dihydroxymandelaldehyde <=> L-Adrenaline. L-Adrenaline + H2O + Oxygen <=> 3,4-Dihydroxymandelaldehyde + Methylamine + Hydrogen peroxide (R02919, EC 1.4.3.4). Catalysed by monoamine oxidase: MAOB, 107297273.
  L-Adrenaline <=> L-Metanephrine. S-Adenosyl-L-methionine + L-Adrenaline <=> S-Adenosyl-L-homocysteine + L-Metanephrine (R02920, EC 2.1.1.6). Catalysed by catechol O-methyltransferase: COMT, 107297401.
  L-Metanephrine <=> 3-Methoxy-4-hydroxyphenylglycolaldehyde. L-Metanephrine + H2O + Oxygen <=> 3-Methoxy-4-hydroxyphenylglycolaldehyde + Hydrogen peroxide + Methylamine (R04894, EC 1.4.3.4). Catalysed by monoamine oxidase: MAOB, 107297273.
  3-Methoxy-4-hydroxyphenylglycolaldehyde <=> 3-Methoxy-4-hydroxymandelate. 3-Methoxy-4-hydroxyphenylglycolaldehyde + NAD+ + H2O <=> 3-Methoxy-4-hydroxymandelate + NADH + H+ (R04891, EC 1.2.1.5). Catalysed by aldehyde dehydrogenase (NAD(P)+): 107293630, 107296165, 107296166, 107296167.
  3-Methoxy-4-hydroxyphenylglycolaldehyde <=> 3-Methoxy-4-hydroxymandelate. 3-Methoxy-4-hydroxyphenylglycolaldehyde + NADP+ + H2O <=> 3-Methoxy-4-hydroxymandelate + NADPH + H+ (R04892, EC 1.2.1.5). Catalysed by aldehyde dehydrogenase (NAD(P)+): 107293630, 107296165, 107296166, 107296167.
  3,4-Dihydroxymandelaldehyde <=> 3,4-Dihydroxyphenylethyleneglycol. 3,4-Dihydroxyphenylethyleneglycol + NAD+ <=> 3,4-Dihydroxymandelaldehyde + NADH + H+ (R04880, EC 1.1.1.1). Catalysed by S-(hydroxymethyl)glutathione dehydrogenase / alcohol dehydrogenase: 107288759; alcohol dehydrogenase 1/7: 107288760, 107288761, 107288762, 107288763.
  3,4-Dihydroxyphenylethyleneglycol <=> 3-Methoxy-4-hydroxyphenylethyleneglycol. S-Adenosyl-L-methionine + 3,4-Dihydroxyphenylethyleneglycol <=> S-Adenosyl-L-homocysteine + 3-Methoxy-4-hydroxyphenylethyleneglycol (R04881, EC 2.1.1.6). Catalysed by catechol O-methyltransferase: COMT, 107297401.
  3,4-Dihydroxymandelaldehyde <=> 3,4-Dihydroxymandelate. 3,4-Dihydroxymandelaldehyde + NAD+ + H2O <=> 3,4-Dihydroxymandelate + NADH + H+ (R04882, EC 1.2.1.5). Catalysed by aldehyde dehydrogenase (NAD(P)+): 107293630, 107296165, 107296166, 107296167.
  3,4-Dihydroxymandelate <=> 3-Methoxy-4-hydroxymandelate. S-Adenosyl-L-methionine + 3,4-Dihydroxymandelate <=> S-Adenosyl-L-homocysteine + 3-Methoxy-4-hydroxymandelate (R04887, EC 2.1.1.6). Catalysed by catechol O-methyltransferase: COMT, 107297401.
  3,4-Dihydroxymandelaldehyde <=> 3,4-Dihydroxymandelate. 3,4-Dihydroxymandelaldehyde + NADP+ + H2O <=> 3,4-Dihydroxymandelate + NADPH + H+ (R04883, EC 1.2.1.5). Catalysed by aldehyde dehydrogenase (NAD(P)+): 107293630, 107296165, 107296166, 107296167.
  L-Noradrenaline <=> L-Normetanephrine. S-Adenosyl-L-methionine + L-Noradrenaline <=> S-Adenosyl-L-homocysteine + L-Normetanephrine (R02534, EC 2.1.1.6). Catalysed by catechol O-methyltransferase: COMT, 107297401.
  L-Normetanephrine <=> 3-Methoxy-4-hydroxyphenylglycolaldehyde. L-Normetanephrine + H2O + Oxygen <=> 3-Methoxy-4-hydroxyphenylglycolaldehyde + Ammonia + Hydrogen peroxide (R04893, EC 1.4.3.4). Catalysed by monoamine oxidase: MAOB, 107297273.
  L-Glutamate 5-semialdehyde <=> L-Glutamate. L-Glutamate 5-semialdehyde + NAD+ + H2O <=> L-Glutamate + NADH + H+ (R00245, EC 1.2.1.88). Catalysed by 1-pyrroline-5-carboxylate dehydrogenase: ALDH4A1.
  3'-Phosphoadenylyl sulfate <=> Adenylyl sulfate. 3'-Phosphoadenylyl sulfate + H2O <=> Adenylyl sulfate + Orthophosphate (R00508, EC 3.1.3.7). Catalysed by 3'(2'), 5'-bisphosphate nucleotidase: BPNT1 (107292296); Golgi-resident PAP phosphatase: BPNT2 (107300554).
  D-Galactose <=> Galactitol. D-Galactose + NADH + H+ <=> Galactitol + NAD+ (R01093, EC 1.1.1.21). Catalysed by aldehyde reductase: 107294356.
  D-Galactose <=> Galactitol. D-Galactose + NADPH + H+ <=> Galactitol + NADP+ (R01095, EC 1.1.1.21). Catalysed by aldehyde reductase: 107294356.
  UDP-alpha-D-galactose <=> Lactose. UDP-alpha-D-galactose + D-Glucose <=> UDP + Lactose (R00503, EC 2.4.1.22). Catalysed by beta-1,4-galactosyltransferase 1: B4GALT1; beta-1,4-galactosyltransferase 2: B4GALT2.
  Lactose <=> alpha-D-Glucose + D-Galactose. Lactose + H2O <=> alpha-D-Glucose + D-Galactose (R01678, EC 3.2.1.108, 3.2.1.23). Catalysed by lactase-phlorizin hydrolase: LCT (107284386); beta-galactosidase: GLB1.
  Raffinose <=> Sucrose. Raffinose + H2O <=> D-Galactose + Sucrose (R01103, EC 3.2.1.22). Catalysed by alpha-galactosidase: GLA (107291584).
  Melibiose <=> D-Glucose. Melibiose + H2O <=> D-Galactose + D-Glucose (R01101, EC 3.2.1.22). Catalysed by alpha-galactosidase: GLA.
  D-Gal alpha 1->6D-Gal alpha 1->6D-Glucose <=> D-Galactose. D-Gal alpha 1->6D-Gal alpha 1->6D-Glucose + H2O <=> D-Galactose + Melibiose (R05549, EC 3.2.1.22). Catalysed by alpha-galactosidase: GLA.
  Raffinose <=> Stachyose. Stachyose + H2O <=> Raffinose + D-Galactose (R03634, EC 3.2.1.22). Catalysed by alpha-galactosidase: GLA.
  1-Alkyl-2-acylglycerol <=> 1-Alkyl-2-acylglycerophosphoethanolamine. CDP-ethanolamine + 1-Alkyl-2-acylglycerol <=> CMP + 1-Alkyl-2-acylglycerophosphoethanolamine (R06364, EC 2.7.8.1). Catalysed by ethanolaminephosphotransferase: SELENOI.
  sn-Glycerol 3-phosphate <=> Glycerone phosphate. sn-Glycerol 3-phosphate + NAD+ <=> Glycerone phosphate + NADH + H+ (R00842, EC 1.1.1.8). Catalysed by glycerol-3-phosphate dehydrogenase (NAD+): GPD1L (107284384), 107290271, GPD1 (107302714).
  sn-Glycerol 3-phosphate <=> Glycerol. ATP + Glycerol <=> ADP + sn-Glycerol 3-phosphate (R00847, EC 2.7.1.30). Catalysed by glycerol kinase: GK (107284431).
  sn-Glycerol 3-phosphate <=> Glycerone phosphate. sn-Glycerol 3-phosphate + FAD <=> Glycerone phosphate + FADH2 (R00848, EC 1.1.5.3). Catalysed by glycerol-3-phosphate dehydrogenase: GPD2 (107289584).
  Acylglycerone phosphate <=> O-Alkylglycerone phosphate. Acylglycerone phosphate + Long-chain alcohol <=> O-Alkylglycerone phosphate + Long-chain acid anion (R04311, EC 2.5.1.26). Catalysed by alkyldihydroxyacetonephosphate synthase: AGPS (107286583).
  1-Alkyl-2-acetyl-sn-glycerol <=> 2-Acetyl-1-alkyl-sn-glycero-3-phosphocholine. CDP-choline + 1-Alkyl-2-acetyl-sn-glycerol <=> CMP + 2-Acetyl-1-alkyl-sn-glycero-3-phosphocholine (R04321, EC 2.7.8.2). Catalysed by diacylglycerol cholinephosphotransferase: CHPT1.
  2-Acetyl-1-alkyl-sn-glycero-3-phosphocholine <=> 1-Organyl-2-lyso-sn-glycero-3-phosphocholine. Acetyl-CoA + 1-Organyl-2-lyso-sn-glycero-3-phosphocholine <=> CoA + 2-Acetyl-1-alkyl-sn-glycero-3-phosphocholine (R03437, EC 2.3.1.67). Catalysed by lysophosphatidylcholine acyltransferase / lyso-PAF acetyltransferase: LPCAT2 (107287667), LPCAT1 (107292116); lysophospholipid acyltransferase: LPCAT4 (107292696).
  1-Organyl-2-lyso-sn-glycero-3-phosphocholine <=> 1-Radyl-2-acyl-sn-glycero-3-phosphocholine. Acyl-CoA + 1-Organyl-2-lyso-sn-glycero-3-phosphocholine <=> CoA + 1-Radyl-2-acyl-sn-glycero-3-phosphocholine (R03438, EC 2.3.1.23). Catalysed by lysophosphatidylcholine acyltransferase / lyso-PAF acetyltransferase: LPCAT2, LPCAT1.
  1-Organyl-2-lyso-sn-glycero-3-phosphocholine <=> 1-Radyl-2-acyl-sn-glycero-3-phosphocholine. 1-Radyl-2-acyl-sn-glycero-3-phosphocholine + H2O <=> 1-Organyl-2-lyso-sn-glycero-3-phosphocholine + Carboxylate (R07387, EC 3.1.1.4). Catalysed by secretory phospholipase A2: PLA2G12A, PLA2G10, PLA2G3, 107286464, 107287543, 107288271, PLA2G1B, 107291352, 107291353, 107291354, 107291355, 107291356, 107291370, PLA2G12B, 114922854, 114922855; phospholipase B1, membrane-associated: 107299525; cytosolic phospholipase A2: 107282383, PLA2G4A, 107287425, 107287426, 107287427, 107287428, 107287429, 107287430, 107287431, 107293326, 107293327, 107295750, 107295751, 107300179, 114922215; HRAS-like suppressor 3: 107293664, 107293665, 114923043, 114923310.
  2-Acetyl-1-alkyl-sn-glycero-3-phosphocholine <=> 1-Organyl-2-lyso-sn-glycero-3-phosphocholine. 2-Acetyl-1-alkyl-sn-glycero-3-phosphocholine + H2O <=> 1-Organyl-2-lyso-sn-glycero-3-phosphocholine + Acetate (R04452, EC 3.1.1.47). Catalysed by platelet-activating factor acetylhydrolase: PLA2G7 (107284261), PAFAH2 (107295655); platelet-activating factor acetylhydrolase IB subunit alpha: 107295197; platelet-activating factor acetylhydrolase IB subunit beta/gamma: PAFAH1B2 (107284792), PAFAH1B3 (107296020).
  1,2-Diacyl-sn-glycerol <=> Phosphatidate. ATP + 1,2-Diacyl-sn-glycerol <=> ADP + Phosphatidate (R02240, EC 2.7.1.107). Catalysed by diacylglycerol kinase (ATP): DGKH (107283186), DGKD (107285511), DGKG (107285879), DGKA (107287775), 107288186, DGKZ (107288588), DGKE (107288593), DGKQ (107291850), DGKI (107294179), 107303203.
  N-Acetyl-D-glucosamine 6-phosphate <=> D-Glucosamine 6-phosphate. N-Acetyl-D-glucosamine 6-phosphate + H2O <=> D-Glucosamine 6-phosphate + Acetate (R02059, EC 3.5.1.25). Catalysed by N-acetylglucosamine-6-phosphate deacetylase: AMDHD2 (107292224).
  cis-4-Hydroxy-D-proline <=> 1-Pyrroline-4-hydroxy-2-carboxylate. cis-4-Hydroxy-D-proline + Oxygen <=> 1-Pyrroline-4-hydroxy-2-carboxylate + Hydrogen peroxide (R04221, EC 1.4.3.3). Catalysed by D-amino-acid oxidase: DAO.
  3-(Methylthio)propanoate <=> 1,2-Dihydroxy-5-(methylthio)pent-1-en-3-one. 1,2-Dihydroxy-5-(methylthio)pent-1-en-3-one + Oxygen <=> 3-(Methylthio)propanoate + Formate + CO (R07363, EC 1.13.11.53). Catalysed by 1,2-dihydroxy-3-keto-5-methylthiopentene dioxygenase: ADI1.
  Ethylene oxide <=> Ethylene glycol. Ethylene oxide + H2O <=> Ethylene glycol (R05842, EC 3.3.2.10). Catalysed by soluble epoxide hydrolase / lipid-phosphate phosphatase: 107296270.
  Phytic acid <=> 1-Diphosinositol pentakisphosphate. ATP + Phytic acid <=> ADP + 1-Diphosinositol pentakisphosphate (R05799, EC 2.7.4.24). Catalysed by inositol-hexakisphosphate/diphosphoinositol-pentakisphosphate 1-kinase: PPIP5K1 (107289795), PPIP5K2 (107292592).
  1-Diphosinositol pentakisphosphate <=> 1D-myo-Inositol 1,5-bis(diphosphate) 2,3,4,6-tetrakisphosphate. ATP + 1-Diphosinositol pentakisphosphate <=> ADP + 1D-myo-Inositol 1,5-bis(diphosphate) 2,3,4,6-tetrakisphosphate (R10548, EC 2.7.4.21). Catalysed by inositol-hexakisphosphate 5-kinase: IP6K3 (107287062), IP6K1 (107289186), IP6K2 (107296516).
  Phytic acid <=> 5-PP-InsP5. ATP + Phytic acid <=> ADP + 5-PP-InsP5 (R09087, EC 2.7.4.21). Catalysed by inositol-hexakisphosphate 5-kinase: IP6K3, IP6K1, IP6K2.
  5-PP-InsP5 <=> 1D-myo-Inositol 1,5-bis(diphosphate) 2,3,4,6-tetrakisphosphate. ATP + 5-PP-InsP5 <=> ADP + 1D-myo-Inositol 1,5-bis(diphosphate) 2,3,4,6-tetrakisphosphate (R08964, EC 2.7.4.24). Catalysed by inositol-hexakisphosphate/diphosphoinositol-pentakisphosphate 1-kinase: PPIP5K1, PPIP5K2.
  Calcidiol <=> Secalciferol. Calcidiol + 2 Reduced adrenal ferredoxin + 2 H+ + Oxygen <=> Secalciferol + 2 Oxidized adrenal ferredoxin + H2O (R09516, EC 1.14.15.16). Catalysed by vitamin D3 24-hydroxylase: 107287085.
  Calcitriol <=> Calcitetrol. Calcitriol + 2 Reduced adrenal ferredoxin + 2 H+ + Oxygen <=> Calcitetrol + 2 Oxidized adrenal ferredoxin + H2O (R09515, EC 1.14.15.16). Catalysed by vitamin D3 24-hydroxylase: 107287085.
  1-Acylglycerol <=> 1-Acyl-sn-glycerol 3-phosphate. ATP + 1-Acylglycerol <=> ADP + 1-Acyl-sn-glycerol 3-phosphate (R02757, EC 2.7.1.94). Catalysed by acylglycerol kinase: AGK (107290163).
  1-Acylglycerol <=> 1,2-Diacyl-sn-glycerol. Acyl-CoA + 1-Acylglycerol <=> CoA + 1,2-Diacyl-sn-glycerol (R03755, EC 2.3.1.22). Catalysed by 2-acylglycerol O-acyltransferase 3: MOGAT3; 2-acylglycerol O-acyltransferase 2: 107285035, 107299529.
  1-Acylglycerol <=> 1,2-Diacyl-sn-glycerol. 2,3-Dehydroacyl-CoA + 1-Acylglycerol <=> CoA + 1,2-Diacyl-sn-glycerol (R03756, EC 2.3.1.22). Catalysed by 2-acylglycerol O-acyltransferase 3: MOGAT3; 2-acylglycerol O-acyltransferase 2: 107285035, 107299529.
  Lactosylceramide <=> Globotriaosylceramide. H2O + Globotriaosylceramide <=> D-Galactose + Lactosylceramide (R05961, EC 3.2.1.22). Catalysed by alpha-galactosidase: GLA.
  Globotriaosylceramide <=> Globoside. H2O + Globoside <=> N-Acetyl-D-galactosamine + Globotriaosylceramide (R05963, EC 3.2.1.52). Catalysed by hexosaminidase: HEXB, HEXA.
  Globoside <=> Galactosylgloboside. UDP-D-galactose + Globoside <=> UDP + Galactosylgloboside (R05964, EC 2.4.1.-). Catalysed by beta-1,3-galactosyltransferase 5: 107302146.
  Galactosylgloboside <=> Monosialylgalactosylgloboside. CMP-N-acetylneuraminate + Galactosylgloboside <=> CMP + Monosialylgalactosylgloboside (R05967, EC 2.4.3.2). Catalysed by beta-galactoside alpha-2,3-sialyltransferase (sialyltransferase 4A): ST3GAL1, 107301072; beta-galactoside alpha-2,3-sialyltransferase (sialyltransferase 4B): ST3GAL2.
  Monosialylgalactosylgloboside <=> V3(NeuAc)2-Gb5Cer. Monosialylgalactosylgloboside + CMP-N-acetylneuraminate <=> V3(NeuAc)2-Gb5Cer + CMP (R13175, EC 2.4.3.8). Catalysed by alpha-N-acetylneuraminate alpha-2,8-sialyltransferase (sialyltransferase 8A): ST8SIA1.
  GM3 <=> GM2. UDP-N-acetyl-D-galactosamine + GM3 <=> UDP + GM2 (R05939, EC 2.4.1.92). Catalysed by (N-Acetylneuraminyl)-galactosylglucosylceramide N-acetylgalactosaminyltransferase: B4GALNT1 (107294728).
  GM2 <=> GM1. UDP-D-galactose + GM2 <=> UDP + GM1 (R05941, EC 2.4.1.62). Catalysed by ganglioside galactosyltransferase: 107299593.
  GM1 <=> GD1a. CMP-N-acetylneuraminate + GM1 <=> CMP + GD1a (R05942, EC 2.4.3.2). Catalysed by beta-galactoside alpha-2,3-sialyltransferase (sialyltransferase 4A): ST3GAL1, 107301072; beta-galactoside alpha-2,3-sialyltransferase (sialyltransferase 4B): ST3GAL2.
  GD1a <=> GT1a. CMP-N-acetylneuraminate + GD1a <=> CMP + GT1a (R05943, EC 2.4.3.-). Catalysed by alpha-N-acetyl-neuraminate alpha-2,8-sialyltransferase (sialyltransferase 8E): ST8SIA5.
  GM2 <=> GM1. GM1 + H2O <=> GM2 + D-Galactose (R06010, EC 3.2.1.23). Catalysed by beta-galactosidase: GLB1.
  GM3 <=> GM2. GM2 + H2O <=> GM3 + N-Acetyl-D-galactosamine (R06004, EC 3.2.1.52). Catalysed by hexosaminidase: HEXB, HEXA.
  GD3 <=> GD2. UDP-N-acetyl-D-galactosamine + GD3 <=> UDP + GD2 (R05946, EC 2.4.1.92). Catalysed by (N-Acetylneuraminyl)-galactosylglucosylceramide N-acetylgalactosaminyltransferase: B4GALNT1.
  GD2 <=> GD1b. UDP-D-galactose + GD2 <=> UDP + GD1b (R05948, EC 2.4.1.62). Catalysed by ganglioside galactosyltransferase: 107299593.
  GD1b <=> GT1b. CMP-N-acetylneuraminate + GD1b <=> CMP + GT1b (R05949, EC 2.4.3.2). Catalysed by beta-galactoside alpha-2,3-sialyltransferase (sialyltransferase 4A): ST3GAL1, 107301072; beta-galactoside alpha-2,3-sialyltransferase (sialyltransferase 4B): ST3GAL2.
  GT1b <=> GQ1b. CMP-N-acetylneuraminate + GT1b <=> CMP + GQ1b (R05950, EC 2.4.99.-). Catalysed by alpha-N-acetyl-neuraminate alpha-2,8-sialyltransferase (sialyltransferase 8E): ST8SIA5.
  GT3 <=> GT2. UDP-N-acetyl-D-galactosamine + GT3 <=> UDP + GT2 (R05952, EC 2.4.1.92). Catalysed by (N-Acetylneuraminyl)-galactosylglucosylceramide N-acetylgalactosaminyltransferase: B4GALNT1.
  GT2 <=> GT1c. UDP-D-galactose + GT2 <=> UDP + GT1c (R05953, EC 2.4.1.62). Catalysed by ganglioside galactosyltransferase: 107299593.
  Choline phosphate <=> Choline. Choline phosphate + H2O <=> Choline + Orthophosphate (R06871, EC 3.1.3.75). Catalysed by phosphoethanolamine/phosphocholine phosphatase: PHOSPHO1 (107282586).
  Phosphatidylethanolamine <=> Phosphatidate. Phosphatidylethanolamine + H2O <=> Ethanolamine + Phosphatidate (R02051, EC 3.1.4.4). Catalysed by phospholipase D1/2: PLD2, PLD1; phospholipase D3/4: PLD3.
  Phosphatidylethanolamine <=> Phosphatidylserine. Phosphatidylethanolamine + L-Serine <=> Phosphatidylserine + Ethanolamine (R07376, EC 2.7.8.29). Catalysed by phosphatidylserine synthase 2: PTDSS2 (107291107), 107300150.
  CDP-diacylglycerol <=> Phosphatidylglycerophosphate. CDP-diacylglycerol + sn-Glycerol 3-phosphate <=> CMP + Phosphatidylglycerophosphate (R01801, EC 2.7.8.5). Catalysed by CDP-diacylglycerol---glycerol-3-phosphate 3-phosphatidyltransferase: PGS1 (107290047).
  CDP-diacylglycerol + Phosphatidylglycerol <=> Cardiolipin. Phosphatidylglycerol + CDP-diacylglycerol <=> Cardiolipin + CMP (R02030, EC 2.7.8.41). Catalysed by cardiolipin synthase (CMP-forming): CRLS1 (107297362).
  D-Glucose 6-phosphate <=> D-Glucose. ATP + D-Glucose <=> ADP + D-Glucose 6-phosphate (R00299, EC 2.7.1.1, 2.7.1.2). Catalysed by hexokinase: 107283257, 107291532, HK1, HKDC1; glucokinase: GCK.
  D-Glucose 6-phosphate <=> D-Glucose. D-Glucose 6-phosphate + H2O <=> D-Glucose + Orthophosphate (R00303, EC 3.1.3.9). Catalysed by glucose-6-phosphatase: G6PC3, 107285920, 107285935.
  D-Glucose 6-phosphate <=> D-Fructose 6-phosphate (R00771, EC 5.3.1.9). Catalysed by glucose-6-phosphate isomerase: GPI.
  D-Glucose 6-phosphate <=> 1D-myo-Inositol 3-phosphate (R07324, EC 5.5.1.4). Catalysed by myo-inositol-1-phosphate synthase: ISYNA1 (107282285).
  D-Ornithine <=> 5-Amino-2-oxopentanoic acid. D-Ornithine + H2O + Oxygen <=> 5-Amino-2-oxopentanoic acid + Ammonia + Hydrogen peroxide (R02457, EC 1.4.3.3). Catalysed by D-amino-acid oxidase: DAO.
  Lactosylceramide <=> Glucosylceramide. Lactosylceramide + H2O <=> Glucosylceramide + D-Galactose (R03355, EC 3.2.1.23). Catalysed by beta-galactosidase: GLB1.
